Path2Models BMID000000141815: Propanoate metabolism
Organism: Methanothermococcus okinawensis (strain DSM 14208 / JCM 11175 / IH1)
6 reactions and 8 genes.
The model assigns no subsystems; reactions are grouped by the KEGG pathway of their KEGG reaction, so a group may be only a fragment of its pathway. Arrows are two-way because the pipeline did not curate directions.

- CoA + acetoacetyl-CoA(4-) <=> 2 acetyl-CoA(4-) in the intracellular. Acetyl-CoA:acetyl-CoA C-acetyltransferase (EC 2.3.1.16, 2.3.1.9), encoded by METOK_RS07520 [Metok_1479].
- H(+) + AMP + propionyl-CoA(4-) <=> CoA + propanoyl-AMP(1-) in the intracellular. Propionyladenylate:CoA propionyltransferase (EC 6.2.1.1, 6.2.1.17), encoded by acs [Metok_1401].
- H(+) + ATP + propionate <=> diphosphate(3-) + propanoyl-AMP(1-) in the intracellular. ATP:propanoate adenylyltransferase (EC 2.8.3.1, 6.2.1.1, 6.2.1.17), encoded by acs [Metok_1401].
- 2 H(+) + CO(2) + 2 reduced ferredoxin + propionyl-CoA(4-) <=> CoA + 2-oxobutanoate + 2 oxidized ferredoxin in the intracellular. 2-oxobutanoate:ferredoxin 2-oxidoreductase (CoA-propanoylating) (EC 1.2.7.1, 1.2.7.2), encoded by porB [Metok_0940] or porA [Metok_0941] or porD [Metok_0942] or METOK_RS04810 [Metok_0943].
- ADP + phosphate + succinyl-CoA(5-) <=> CoA + succinate(2-) + ATP in the intracellular. Succinate:CoA ligase (ADP-forming) (EC 6.2.1.4, 6.2.1.5), encoded by sucC [Metok_0129] or sucD [Metok_0361].
- H(+) + CoA + succinate(2-) + GTP <=> GDP(2-) + phosphate + succinyl-CoA(5-) in the intracellular. Succinate:CoA ligase (GDP-forming) (EC 6.2.1.4), encoded by sucC [Metok_0129] or sucD [Metok_0361].

Genes: sucC, sucD, METOK_RS07520, acs, porB, porA, porD, METOK_RS04810